Ubiquinone and other terpenoid-quinone biosynthesis in Bifidobacterium ruminantium DSM 6489
Subsystem of AGORA 1.03 Bifidobacterium ruminantium DSM 6489, a genome-scale metabolic model of Bifidobacterium ruminantium DSM 6489. It holds 19 reactions and 1 gene.

1. Chorismate pyruvate lyase, EC 4.1.3.40
   chorismate => 4-hydroxybenzoate + pyruvate  (cytosol)
   Genes: unknown gene

2. Hydroxybenzoate octaprenyltransferase, EC 2.5.1.39
   4-hydroxybenzoate + all-trans-Octaprenyl diphosphate => 3-Octaprenyl-4-hydroxybenzoate + Diphosphate  (cytosol)
   Genes: unknown gene

3. Octaprenyl-hydroxybenzoate decarboxylase, EC 4.1.1.98
   3-Octaprenyl-4-hydroxybenzoate + H+ => 2-Octaprenylphenol + CO2  (cytosol)
   Genes: unknown gene

4. 2-Octaprenylphenol hydroxylase (anaerobic)
   2-Octaprenylphenol + 2 ATP + 3 H2O + NAD+ => 2-Octaprenyl-6-hydroxyphenol + 2 ADP + 3 H+ + NADH + 2 phosphate  (cytosol)

5. 2-octaprenyl-6-hydroxyphenol methylase, EC 2.1.1.222
   2-Octaprenyl-6-hydroxyphenol + S-Adenosyl-L-methionine => 2-Octaprenyl-6-methoxyphenol + S-Adenosyl-L-homocysteine + H+  (cytosol)
   Genes: unknown gene

6. 2-octaprenyl-6-methoxyphenol hydroxylase (anaerobic)
   2-Octaprenyl-6-methoxyphenol + 2 ATP + 3 H2O + NAD+ => 2-Octaprenyl-6-methoxy-1,4-benzoquinol + 2 ADP + 3 H+ + NADH + 2 phosphate  (cytosol)

7. 2-Octaprenyl-6-methoxy-benzoquinol methylase, EC 2.1.1.201
   2-Octaprenyl-6-methoxy-1,4-benzoquinol + S-Adenosyl-L-methionine => 2-Octaprenyl-3-methyl-6-methoxy- 1,4-benzoquinol + S-Adenosyl-L-homocysteine + H+  (cytosol)

8. 2-Octaprenyl-3-methyl-6-methoxy-1,4-benzoquinol hydroxylase (anaerobic)
   2-Octaprenyl-3-methyl-6-methoxy- 1,4-benzoquinol + 2 ATP + 3 H2O + NAD+ => 2-Octaprenyl-3-methyl-5-hydroxy-6-methoxy-1,4-benzoquinol + 2 ADP + 3 H+ + NADH + 2 phosphate  (cytosol)

9. 3-Dimethylubiquinonol 3-methyltransferase, EC 2.1.1.64
   2-Octaprenyl-3-methyl-5-hydroxy-6-methoxy-1,4-benzoquinol + S-Adenosyl-L-methionine => S-Adenosyl-L-homocysteine + H+ + Ubiquinol-8  (cytosol)

10. S-adenosylmethione:2-demthylmenaquinone methyltransferase (menaquinone 7), reversed
   S-Adenosyl-L-homocysteine + H+ + Menaquinone 7 => 2-Demethylmenaquinone 7 + S-Adenosyl-L-methionine  (cytosol)
   Genes: unknown gene

11. 1,4-dihydroxy-2-naphthoate polyprenyltransferase
   2-Demethylmenaquinone 7 + CO2 + NADH + Diphosphate => 1,4-Dihydroxy-2-naphthoate + all-trans-Heptaprenyl diphosphate + NAD+  (cytosol)
   Genes: unknown gene

12. 1,4-dihydroxy-2-naphthoate octaprenyltransferase, EC 2.5.1.74
   1,4-Dihydroxy-2-naphthoate + H+ + all-trans-Octaprenyl diphosphate => 2-Demethylmenaquinol 8 + CO2 + Diphosphate  (cytosol)
   Genes: unknown gene

13. S-adenosylmethione:2-demthylmenaquinone methyltransferase (menaquinone 8)
   2-Demethylmenaquinone 8 + S-Adenosyl-L-methionine <=> S-Adenosyl-L-homocysteine + H+ + Menaquinone 8  (cytosol)
   Genes: unknown gene

14. 2 succinyl 6 hydroxy 2 4 cyclohexadiene 1 carboxylate synthase
   2-Oxoglutarate + H+ + Isochorismate <=> 2-Succinyl-6-hydroxy-2,4-cyclohexadiene-1-carboxylate + CO2 + pyruvate  (cytosol)

15. O-succinylbenzoate-CoA synthase, EC 4.2.1.113
   2-Succinyl-6-hydroxy-2,4-cyclohexadiene-1-carboxylate => H2O + o-Succinylbenzoate  (cytosol)

16. o-succinylbenzoate-CoA ligase, EC 6.2.1.26
   ATP + CoA + o-Succinylbenzoate => AMP + Diphosphate + O-Succinylbenzoyl-CoA  (cytosol)

17. naphthoate synthase, EC 4.1.3.36
   O-Succinylbenzoyl-CoA => CoA + 1,4-Dihydroxy-2-naphthoate  (cytosol)

18. isochorismate synthase, EC 5.4.4.2
   chorismate <=> Isochorismate  (cytosol)

19. 2-succinyl-5-enolpyruvyl-6-hydroxy-3-cyclohexene-1-carboxylic-acid synthase
   2-Oxoglutarate + H+ + Isochorismate => 2-Succinyl-5-enolpyruvyl-6-hydroxy-3-cyclohexene-1-carboxylate + CO2  (cytosol)
   Genes: g.239970.CDS.1116